photosynthetic 3-hydroxybutanoate biosynthesis (engineered) in Bacteroides xylanisolvens
Subsystem of Generated by homology with MetaCyc database (JunGeng/Microbiota-D3), a genome-scale metabolic model of Bacteroides xylanisolvens. It holds 4 reactions and 6 genes.

1. 2,3-bisphosphoglycerate-independent phosphoglycerate mutase;2,3-bisphosphoglycerate-dependent phosphoglycerate mutase;cofactor-independent phosphoglycerate mutase, EC 5.4.2.12
   2-phospho-D-glycerate ⇌ 3-phospho-D-glycerate  (system)
   Genes: WP_008024100.1 or WP_118407184.1
   Rhea 15904; KEGG R01518

2. enolase;phosphoglycerate enolase;phosphopyruvate hydratase, EC 4.2.1.11
   2-phospho-D-glycerate ⇌ phosphoenolpyruvate + H2O  (system)
   Genes: WP_141409022.1
   Rhea 10167; KEGG R00658

3. pyruvate kinase, EC 2.7.1.40
   ADP + phosphoenolpyruvate + H+ → ATP + pyruvate  (system)
   Genes: WP_004317152.1
   Rhea 18157; KEGG R00200

4. pyruvate dehydrogenase
   CoA + NAD+ + pyruvate → acetyl-CoA + CO2 + NADH  (system)
   Genes: WP_141408669.1 or WP_141409109.1
   Rhea 28042; KEGG R00209

Genes: WP_008024100.1, WP_118407184.1, WP_141409022.1, WP_141408669.1, WP_141409109.1, WP_004317152.1